# Carbapenem biosynthesis - Mycobacterium tuberculosis variant bovis BCG Korea 1168P
KEGG pathway mbk00332
Organism: Mycobacterium tuberculosis variant bovis BCG Korea 1168P (Prokaryotes > Bacteria > Actinomycetota > Mycobacterium)
The steps and any description are KEGG's general ones. This genome's genes are matched to them by orthology.
Class: Metabolism > Biosynthesis of other secondary metabolites

Carbapenems are broad-spectrum beta-lactam antibiotics, which are often considered as the antibiotics of last resort. A naturally occurring carbapenem, thienamycin, was first discovered in Streptomyces cattleya. This diagram shows how a simple carbapenem, carbapenem-3-carboxylate, is synthesized from malonyl-CoA and pyrroline-5-carboxylate. For structurally complex carbapenems, such as thienamycin, olivanic acid, epi-thienamycin and carbapenems of the OA-6129 group, uncertainty remains about the mechanism and timing for the inversion of the C-5 carbapenam bridgehead, the desaturation of the C-2/C-3 bond and the attachment of the C-2 and C-6 side chains.

Reactions:
L-Glutamate => L-Glutamyl 5-phosphate. ATP + L-Glutamate <=> ADP + L-Glutamyl 5-phosphate (R00239, EC 2.7.2.11). Catalysed by glutamate 5-kinase: K60_025350.
L-Glutamyl 5-phosphate => L-Glutamate 5-semialdehyde. L-Glutamate 5-semialdehyde + Orthophosphate + NADP+ <=> L-Glutamyl 5-phosphate + NADPH + H+ (R03313, EC 1.2.1.41). Catalysed by glutamate-5-semialdehyde dehydrogenase: K60_025190.

Compounds on the reference map, across all species:
CoA; L-Glutamate; Malonyl-CoA; L-Cysteine; L-Proline; Pantetheine; Pantetheine 4'-phosphate; L-Glutamate 5-semialdehyde; L-Glutamyl 5-phosphate; (S)-1-Pyrroline-5-carboxylate; Thienamycin; (5R)-Carbapen-2-em-3-carboxylate; Epithienamycin E; (2S,5S)-trans-Carboxymethylproline; (3S,5S)-Carbapenam-3-carboxylic acid; 8-Dehydroxythienamycin; Northienamycin; OA-6129 B1; OA-6129 B2; N-Acetylthienamycin; Epithienamycin F; OA-6129 A; OA-6129 C; MM 4550; Deacetylepithienamycin F; C20817; C20818; C20819; 2,3-Dihydrothienamycin; C20821; C20822; C20823

Related pathways:
Arginine and proline metabolism
